# Cardiolipin Biosynthesis CL(18:2(9Z,12Z)/22:5(4Z,7Z,10Z,13Z,16Z)/20:2(11Z,14Z)/18:2(9Z,12Z)) (SMP0218594)

Organism: Homo sapiens
Category: Metabolite Pathway / Metabolic

## Summary
Cardiolipin (CL) is an important component of the inner mitochondrial membrane where it constitutes about 20% of the total lipid composition. It is essential for the optimal function of numerous enzymes that are involved in mitochondrial energy metabolism (Wikipedia). Cardiolipin biosynthesis occurs mainly in the mitochondria, but there also exists an alternative synthesis route for CDP-diacylglycerol that takes place in the endoplasmic reticulum. This second route may supplement this pathway. All membrane-localized enzymes are coloured dark green in the image. First, dihydroxyacetone phosphate (or glycerone phosphate) from glycolysis is used by the cytosolic enzyme glycerol-3-phosphate dehydrogenase [NAD(+)] to synthesize sn-glycerol 3-phosphate. Second, the mitochondrial outer membrane enzyme glycerol-3-phosphate acyltransferase esterifies an acyl-group to the sn-1 position of sn-glycerol 3-phosphate to form 1-acyl-sn-glycerol 3-phosphate (lysophosphatidic acid or LPA). Third, the enzyme 1-acyl-sn-glycerol-3-phosphate acyltransferase converts LPA into phosphatidic acid (PA or 1,2-diacyl-sn-glycerol 3-phosphate) by esterifying an acyl-group to the sn-2 position of the glycerol backbone. PA is then transferred to the inner mitochondrial membrane to continue cardiolipin synthesis. Fourth, magnesium-dependent phosphatidate cytidylyltransferase catalyzes the conversion of PA into CDP-diacylglycerol. Fifth, CDP-diacylglycerol--glycerol-3-phosphate 3-phosphatidyltransferase synthesizes phosphatidylglycerophosphate (PGP). Sixth, phosphatidylglycerophosphatase and protein-tyrosine phosphatase dephosphorylates PGP to form phosphatidylglycerol (PG). Last, cardiolipin synthase catalyzes the synthesis of cardiolipin by transferring a phosphatidyl group from a second CDP-diacylglycerol to PG. It requires a divalent metal cation cofactor.

## References
PMID 16678169, PMID 21173190, PMID 22409430, PMID 18238778, PMID 24549054, PMID 7772607, PMID 14702039, PMID 17974005